Amino sugar and nucleotide sugar metabolism in an organism or community that the file does not name
Subsystem of bacIII-FNE-F8_SEED_model (celawson87/reverseEcology), a genome-scale metabolic model of an organism or community that the file does not name. It holds 10 reactions and 15 genes.
The model file names no subsystems; reactions are grouped by the subsystem or pathway that their identifiers have in BiGG, VMH, KEGG or MetaCyc, so a group may be only a fragment of its pathway.

1. Phosphoenolpyruvate:UDP-N-acetyl-D-glucosamine, EC 2.5.1.7
   Phosphoenolpyruvate + UDP-N-acetylglucosamine <-> UDP-N-acetylglucosamine enolpyruvate + H+ + Phosphate  (cytosol_0)
   Genes: bacIII-FNE-F8_CDS_8384

2. UDP-N-acetylmuramate:NADP+ oxidoreductase, EC 1.1.1.158
   UDP-MurNAc + NADP <-> UDP-N-acetylglucosamine enolpyruvate + H+ + NADPH  (cytosol_0)
   Genes: bacIII-FNE-F8_CDS_9187

3. UDP-N-acetyl-D-glucosamine 4-epimerase, EC 5.1.3.7
   UDP-N-acetylglucosamine <-> UDP-N-acetyl-D-galactosamine  (cytosol_0)
   Genes: bacIII-FNE-F8_CDS_7933 or bacIII-FNE-F8_CDS_7942 or bacIII-FNE-F8_CDS_6390 or bacIII-FNE-F8_CDS_8635

4. D-Glucosamine 1-phosphate 1,6-phosphomutase, EC 5.4.2.2
   D-Glucosamine1-phosphate <-> D-Glucosamine phosphate  (cytosol_0)
   Genes: bacIII-FNE-F8_CDS_6330

5. D-Glucosamine-6-phosphate ketol-isomerase(deaminating), EC 3.5.99.6
   H2O + D-Glucosamine phosphate -> NH3 + D-fructose-6-phosphate  (cytosol_0)
   Genes: bacIII-FNE-F8_CDS_9111

6. UDP-N-acetyl-D-glucosamine 2-epimerase, EC 5.1.3.14
   H2O + UDP-N-acetylglucosamine -> UDP + N-Acetyl-D-mannosamine  (cytosol_0)
   Genes: bacIII-FNE-F8_CDS_7944

7. N-Acetylneuraminate pyruvate-lyase (pyruvate-phosphorylating), EC 2.5.1.56
   H2O + N-Acetyl-D-mannosamine + Phosphoenolpyruvate -> H+ + Phosphate + Neu5Ac  (cytosol_0)
   Genes: bacIII-FNE-F8_CDS_7920

8. CTP:N-acylneuraminate cytidylyltransferase, EC 2.7.7.43
   Neu5Ac + CTP -> CMP-N-acetylneuraminate + PPi  (cytosol_0)
   Genes: bacIII-FNE-F8_CDS_7921

9. Hexosaminidase, EC 3.2.1.52
   H2O + Chitobiose -> 2 N-Acetyl-D-glucosamine  (cytosol_0)
   Genes: bacIII-FNE-F8_CDS_5506 or bacIII-FNE-F8_CDS_6466 or bacIII-FNE-F8_CDS_6164 or bacIII-FNE-F8_CDS_8845

10. UDP-N-acetyl-D-glucosamine 2-epimerase, EC 5.1.3.14
   UDP-N-acetylglucosamine <-> UDP-N-acetyl-D-mannosamine  (cytosol_0)
   Genes: bacIII-FNE-F8_CDS_7944

Genes: bacIII-FNE-F8_CDS_8384, bacIII-FNE-F8_CDS_7920, bacIII-FNE-F8_CDS_7933, bacIII-FNE-F8_CDS_7942, bacIII-FNE-F8_CDS_6390, bacIII-FNE-F8_CDS_8635, bacIII-FNE-F8_CDS_6330, bacIII-FNE-F8_CDS_9111, bacIII-FNE-F8_CDS_7944, bacIII-FNE-F8_CDS_5506, bacIII-FNE-F8_CDS_6466, bacIII-FNE-F8_CDS_6164, bacIII-FNE-F8_CDS_8845, bacIII-FNE-F8_CDS_9187, bacIII-FNE-F8_CDS_7921